One subsystem of EMBL GEMs Agathobaculum desmolans ATCC 43058, a genome-scale metabolic model of Agathobaculum desmolans ATCC 43058: 3 reactions and 1 gene.
The model file names no subsystems; reactions are grouped by the subsystem or pathway that their identifiers have in BiGG, VMH, KEGG or MetaCyc, so a group may be only a fragment of its pathway.

- 2 Glyoxylate + H+ => CO2 + 2 Hydroxy 3 oxopropanoate in the cytosol. Glyoxalate carboligase (EC 4.1.1.47), no gene assigned.
- (R)-Glycerate + NAD+ <=> H+ + NADH + 2 Hydroxy 3 oxopropanoate in the cytosol. 2 hydroxy 3 oxopropionate reductase  NAD (EC 1.1.1, 1.1.1.60), encoded by WP_031474704.1.
- 2-Methylcitrate <=> Methylisocitrate in the cytosol. Methyl cis aconitase, no gene assigned.

Subsystem: Carbohydrates and related molecules